AGORA2 Streptococcus pneumoniae SPN1041: Vitamin B2 metabolism
Organism: Streptococcus pneumoniae SPN1041
11 reactions and 9 genes.

reaction | equation | compartment | EC | gene rule | PMID
3,4-Dihydroxy-2-butanone-4-phosphate synthase | D-ribulose 5-phosphate(2-) => 3,4-dihydroxy-2-butanone 4-phosphate + Formate + H+ | cytosol | 4.1.99.12 | 869310.3.51_6.peg | -
riboflavin synthase | 4-(1-D-Ribitylamino)-5-aminouracil + 3,4-dihydroxy-2-butanone 4-phosphate => 6,7-Dimethyl-8-(1-D-ribityl)lumazine + 2 H2O + phosphate | cytosol | 2.5.1.9 | 869310.3.50_8.peg | -
riboflavin synthase | 2 6,7-Dimethyl-8-(1-D-ribityl)lumazine => 4-(1-D-Ribitylamino)-5-aminouracil + Riboflavin | cytosol | 2.5.1.9 | 869310.3.52_10.peg | -
Riboflavin Kinase | ATP + Riboflavin => ADP + FMN + H+ | cytosol | 2.7.1.26 | 869310.3.1743_17_19.peg | -
FMN Adenylyltransferase | ATP + FMN + H+ => FAD + Diphosphate | cytosol | 2.7.7.2 | 869310.3.1743_17_19.peg | -
diaminohydroxyphosphoribosylaminopryrimidine deaminase (25drapp) | 2,5-Diamino-6-(ribosylamino)-4-(3H)-pyrimidinone 5-phosphate + H2O + H+ => 5-Amino-6-(5-phosphoribosylamino)uracil + Ammonium | cytosol | 3.5.4.26 | 869310.3.53_2_5.peg | -
5-amino-6-(5-phosphoribosylamino)uracil reductase | 5-Amino-6-(5-phosphoribosylamino)uracil + H+ + NADPH => 5-Amino-6-(5-phosphoribitylamino)uracil + NADP+ | cytosol | 1.1.1.193 | 869310.3.53_2_5.peg | -
Ferroxidase | 4 Fe2+ + 4 H+ + O2 => 4 Fe3+ + 2 H2O | cytosol | 1.16.3.1 | SPN1041_RS06495 | -
GTP cyclohydrolase II | GTP + 3 H2O => 2,5-Diamino-6-hydroxy-4-(5-phosphoribosylamino)-pyrimidine + Formate + 2 H+ + Diphosphate | cytosol | 3.5.4.25 | 869310.3.51_6.peg | -
diaminohydroxyphosphoribosylaminopyrimidine deaminase | 2,5-Diamino-6-hydroxy-4-(5-phosphoribosylamino)-pyrimidine + H2O + H+ => 5-Amino-6-(5-phosphoribosylamino)uracil + Ammonium | cytosol | 3.5.4.26 | SPN1041_RS00275 and SPN1041_RS00275 | -
GTP diphosphokinase | ATP + GTP => AMP + Guanosine 3-diphosphate 5-triphosphate + H+ | cytosol | 2.7.6.5 | SPN1041_RS09115 or SPN1041_RS08855 | -